One subsystem of Path2Models BMID000000140762, a genome-scale metabolic model of Chlorobium phaeobacteroides (strain DSM 266): 3 reactions and 2 genes.
The model assigns no subsystems; reactions are grouped by the KEGG pathway of their KEGG reaction, so a group may be only a fragment of its pathway. Arrows are two-way because the pipeline did not curate directions.

1. R05297, EC 4.2.1.132, 4.2.1.80
   2-Hydroxy-cis-hex-2,4-dienoate + H2O ⇌ 4-hydroxy-2-oxohexanoate  (intracellular)

2. R05298, EC 4.1.3.-, 4.1.3.39
   pyruvate + propanal ⇌ 4-hydroxy-2-oxohexanoate  (intracellular)

3. acetaldehyde:NAD+ oxidoreductase (CoA-acetylating), EC 1.2.1.10
   H(+) + NADH(2-) + acetyl-CoA(4-) ⇌ CoA + acetaldehyde + NAD(+)  (intracellular)
   Genes: MetaCyc_GHX4_2110_MONOMER or MetaCyc_GHX4_2199_MONOMER

Subsystem: Xylene degradation